One subsystem of KBase model GCF_000235405.2, a genome-scale metabolic model of Fervidobacterium pennivorans DSM 9078: 4 reactions and 4 genes.
The model file names no subsystems; reactions are grouped by the subsystem or pathway that their identifiers have in BiGG, VMH, KEGG or MetaCyc, so a group may be only a fragment of its pathway.

- ATP + D-fructose-1-phosphate <=> ADP + H+ + D-fructose-1,6-bisphosphate in the cytosol. ATP:D-fructose-1-phosphate 6-phosphotransferase (EC 2.7.1.56), encoded by FERPE_RS08705. KEGG R02071.
- D-fructose-1-phosphate <=> Glycerone-phosphate + D-Glyceraldehyde in the cytosol. D-Fructose 1-phosphate D-glyceraldehyde-3-phosphate-lyase (EC 4.1.2.13), encoded by FERPE_RS02415. KEGG R02568.
- D-mannose-6-phosphate <=> D-Mannose1-phosphate in the cytosol. D-Mannose 6-phosphate 1,6-phosphomutase (EC 5.4.2.8), encoded by FERPE_RS01280. KEGG R01818.
- GDP + D-Mannose1-phosphate <=> Phosphate + GDP-mannose in the cytosol. GDP:D-mannose-1-phosphate guanylyltransferase (EC 2.7.7.22), encoded by FERPE_RS00715. KEGG R00883.

Genes: FERPE_RS08705, FERPE_RS02415, FERPE_RS00715, FERPE_RS01280

Subsystem: Fructose and mannose metabolism